Cardiolipin Biosynthesis CL(a-13:0/14:0/i-14:0/15:0) (SMP0230743)

Organism: Homo sapiens
Category: Metabolite Pathway / Metabolic

Description
Cardiolipin (CL) is an important component of the inner mitochondrial membrane where it constitutes about 20% of the total lipid composition. It is essential for the optimal function of numerous enzymes that are involved in mitochondrial energy metabolism (Wikipedia). Cardiolipin biosynthesis occurs mainly in the mitochondria, but there also exists an alternative synthesis route for CDP-diacylglycerol that takes place in the endoplasmic reticulum. This second route may supplement this pathway. All membrane-localized enzymes are coloured dark green in the image. First, dihydroxyacetone phosphate (or glycerone phosphate) from glycolysis is used by the cytosolic enzyme glycerol-3-phosphate dehydrogenase [NAD(+)] to synthesize sn-glycerol 3-phosphate. Second, the mitochondrial outer membrane enzyme glycerol-3-phosphate acyltransferase esterifies an acyl-group to the sn-1 position of sn-glycerol 3-phosphate to form 1-acyl-sn-glycerol 3-phosphate (lysophosphatidic acid or LPA). Third, the enzyme 1-acyl-sn-glycerol-3-phosphate acyltransferase converts LPA into phosphatidic acid (PA or 1,2-diacyl-sn-glycerol 3-phosphate) by esterifying an acyl-group to the sn-2 position of the glycerol backbone. PA is then transferred to the inner mitochondrial membrane to continue cardiolipin synthesis. Fourth, magnesium-dependent phosphatidate cytidylyltransferase catalyzes the conversion of PA into CDP-diacylglycerol. Fifth, CDP-diacylglycerol--glycerol-3-phosphate 3-phosphatidyltransferase synthesizes phosphatidylglycerophosphate (PGP). Sixth, phosphatidylglycerophosphatase and protein-tyrosine phosphatase dephosphorylates PGP to form phosphatidylglycerol (PG). Last, cardiolipin synthase catalyzes the synthesis of cardiolipin by transferring a phosphatidyl group from a second CDP-diacylglycerol to PG. It requires a divalent metal cation cofactor.

Proteins
Glycerol-3-phosphate dehydrogenase [NAD(+)], cytoplasmic (GPD1, P21695); 1-Acyl-sn-glycerol-3-phosphate acyltransferase epsilon (AGPAT5, Q9NUQ2); Phosphatidate cytidylyltransferase 2 (CDS2, O95674); CDP-diacylglycerol--glycerol-3-phosphate 3-phosphatidyltransferase, mitochondrial (PGS1, Q32NB8); Phosphatidylglycerophosphatase and protein-tyrosine phosphatase 1 (PTPMT1, Q8WUK0); Cardiolipin synthase (CRLS1, Q9UJA2); Glycerol-3-phosphate acyltransferase

Genes in the diagram
GPAM

Metabolites
Anteisotridecanoyl-CoA; Coenzyme A; Cytidine monophosphate; Cytidine triphosphate; Dihydroxyacetone phosphate; Glycerol 3-phosphate; Hydrogen Ion; LysoPA(a-13:0/0:0); NAD; NADH; PG(16:0/16:0); Phosphate; Pyrophosphate; Tetradecanoyl-CoA ; Water

Reactions among these elements
1. Dihydroxyacetone phosphate + NADH => Glycerol 3-phosphate + NAD; catalyst: Glycerol-3-phosphate dehydrogenase [NAD(+)], cytoplasmic (GPD1)
2. Anteisotridecanoyl-CoA + Glycerol 3-phosphate => Coenzyme A + LysoPA(a-13:0/0:0); catalyst: Glycerol-3-phosphate acyltransferase (GPAM)

References
PMID 16678169, PMID 21173190, PMID 22409430, PMID 16460752, PMID 24549054, PMID 7772607, PMID 14702039, PMID 17974005